Biosynthesis of various siderophores - Actinoalloteichus sp. AHMU CJ021
KEGG pathway acta00975
Organism: Actinoalloteichus sp. AHMU CJ021 (Prokaryotes > Bacteria > Actinomycetota > Actinoalloteichus)
Genes are placed on KEGG's reference pathway by orthology. The organism may not use every step.
Only part of this genome's gene assignments is listed here.
Class: Metabolism > Biosynthesis of other secondary metabolites

Reactions
  Links L-Aspartate 4-semialdehyde and L-2,4-Diaminobutanoate. L-Glutamate + L-Aspartate 4-semialdehyde <=> 2-Oxoglutarate + L-2,4-Diaminobutanoate (R06977, EC 2.6.1.76). Catalysed by diaminobutyrate-2-oxoglutarate transaminase: ectB (C1701_09165).
  Links L-2,4-Diaminobutanoate and 1,3-Diaminopropane. L-2,4-Diaminobutanoate <=> 1,3-Diaminopropane + CO2 (R07650, EC 4.1.1.86). Catalysed by L-2,4-diaminobutyrate decarboxylase: C1701_23900, C1701_24035.
